One subsystem of Path2Models BMID000000142065, a genome-scale metabolic model of Lactobacillus fermentum (strain CECT 5716): 3 reactions and 3 genes.
The model assigns no subsystems; reactions are grouped by the KEGG pathway of their KEGG reaction, so a group may be only a fragment of its pathway. Arrows are two-way because the pipeline did not curate directions.

- H(+) + D-alanyl-D-alanine + ADP + phosphate <-> 2 D-alanine zwitterion + ATP in the intracellular. D-alanine:D-alanine ligase (ADP-forming) (EC 6.3.2.4), encoded by LC40_0318. KEGG R01150.
- D-alanine zwitterion <-> L-alanine zwitterion in the intracellular. alanine racemase (EC 5.1.1.1), encoded by LC40_0152. KEGG R00401.
- H(+) + diphosphate(3-) + AMP + O-D-alanyl-poly(ribitol phosphate) <-> D-alanine zwitterion + poly(ribitol phosphate) + ATP in the intracellular. D-Alanine:poly(ribitol phosphate) ligase (AMP-forming) (EC 6.1.1.13), encoded by LC40_0046. KEGG R02718.

Subsystem: D-Alanine metabolism